Path2Models BMID000000142120: Pentose and glucuronate interconversions
Organism: Mycoplasma pneumoniae M129-B7
7 reactions and 6 genes.
The model assigns no subsystems; reactions are grouped by the KEGG pathway of their KEGG reaction, so a group may be only a fragment of its pathway. Arrows are two-way because the pipeline did not curate directions.

reaction | equation | compartment | EC | gene rule | PMID
UTP:alpha-D-glucose-1-phosphate uridylyltransferase | H(+) + diphosphate(3-) + UDP-D-glucose(2-) <=> H(+) + UTP (3-) + alpha-D-glucose 1-phosphate(2-) | intracellular | 2.7.7.9 | MetaCyc_GJ6Z_713_MONOMER | -
3-Dehydro-L-gulonate:NAD+ 2-oxidoreductase | H(+) + NADH(2-) + 2,3-diketogulonate <=> 3-dehydro-L-gulonate + NAD(+) | intracellular | 1.1.1.130 | - | -
ATP:3-dehydro-L-gulonate 6-phosphotransferase | H(+) + 3-dehydro-L-gulonate 6-phosphate + ADP <=> ATP + 3-dehydro-L-gulonate | intracellular | 2.7.1.53 | MetaCyc_GJ6Z_52_MONOMER | -
L-ribulose-5-phosphate 4-epimerase | D-xylulose 5-phosphate(2-) <=> L-ribulose 5-phosphate(2-) | intracellular | 5.1.3.4 | MetaCyc_GJ6Z_539_MONOMER | -
L-ribulose-5-phosphate 3-epimerase | L-xylulose 5-phosphate(2-) <=> L-ribulose 5-phosphate(2-) | intracellular | 5.-.-.-, 5.1.3.1, 5.1.3.22 | MetaCyc_GJ6Z_533_MONOMER | -
3-dehydro-L-gulonate-6-phosphate carboxy-lyase | H(+) + 3-dehydro-L-gulonate 6-phosphate <=> L-xylulose 5-phosphate(2-) + CO(2) | intracellular | 4.1.1.85 | MetaCyc_GJ6Z_534_MONOMER | -
D-Ribulose-5-phosphate 3-epimerase | D-xylulose 5-phosphate(2-) <=> D-ribulose 5-phosphate(2-) | intracellular | 5.1.3.1 | MetaCyc_GJ6Z_258_MONOMER | -

Genes: MetaCyc_GJ6Z_713_MONOMER, MetaCyc_GJ6Z_52_MONOMER, MetaCyc_GJ6Z_533_MONOMER, MetaCyc_GJ6Z_539_MONOMER, MetaCyc_GJ6Z_534_MONOMER, MetaCyc_GJ6Z_258_MONOMER